Valine, leucine, and isoleucine metabolism in Serratia liquefaciens
Subsystem of Serratia_liquefaciens_S38_bc38 (TheMEMOLab/SalmonMicrobialGenomeAtlas_SMGA), a genome-scale metabolic model of Serratia liquefaciens. It holds 19 reactions and 26 genes.

- (R)-2,3-Dihydroxy-3-methylpentanoate + NADP+ <=> (R)-3-Hydroxy-3-methyl-2-oxopentanoate + H+ + NADPH in the cytosol. (R)-2,3-Dihydroxy-3-methylpentanoate:NADP+ oxidoreductase, encoded by Serratia_liquefaciens_S38_bc38__testmultiplegenomes.RAST.CDS.3207.
- (R)-2,3-Dihydroxy-3-methylbutanoate => 3-methyl-2-oxobutanoate + H2O in the cytosol. dihydroxy-acid dehydratase (2,3-dihydroxy-3-methylbutanoate) (EC 4.2.1.9), encoded by Serratia_liquefaciens_S38_bc38__testmultiplegenomes.RAST.CDS.2361 or Serratia_liquefaciens_S38_bc38__testmultiplegenomes.RAST.CDS.3203.
- 3-Carboxy-3-hydroxy-4-methylpentanoate + CoA + H+ <=> 3-methyl-2-oxobutanoate + Acetyl-CoA + H2O in the cytosol. 3-methyl-2-oxobutanoate synthase, encoded by Serratia_liquefaciens_S38_bc38__testmultiplegenomes.RAST.CDS.1083 or Serratia_liquefaciens_S38_bc38__testmultiplegenomes.RAST.CDS.2322.
- 2-Oxoglutarate + L-valine <=> 3-methyl-2-oxobutanoate + L-glutamate in the cytosol. Valine Transaminase (EC 2.6.1.42, 2.6.1.6), encoded by Serratia_liquefaciens_S38_bc38__testmultiplegenomes.RAST.CDS.3202.
- Pyruvate + L-valine <=> 3-methyl-2-oxobutanoate + L-alanine in the cytosol. Valine-pyruvate aminotransferase, reversible (EC 2.6.1.66), encoded by Serratia_liquefaciens_S38_bc38__testmultiplegenomes.RAST.CDS.2976.
- 2-Oxoglutarate + L-isoleucine <=> 3-methyl-2-oxopentanoate + L-glutamate in the cytosol. Isoleucine Transaminase (EC 2.6.1.42), encoded by Serratia_liquefaciens_S38_bc38__testmultiplegenomes.RAST.CDS.3202.
- 2-Oxoglutarate + L-leucine <=> 4-methyl-2-oxopentanoate + L-glutamate in the cytosol. Leucine Transaminase (EC 2.6.1.42, 2.6.1.6, 2.6.1.67), encoded by Serratia_liquefaciens_S38_bc38__testmultiplegenomes.RAST.CDS.3202.
- (R)-2,3-Dihydroxy-3-methylpentanoate => 3-methyl-2-oxopentanoate + H2O in the cytosol. Dihydroxy-acid dehydratase (2,3-dihydroxy-3-methylpentanoate) (EC 4.2.1.9), encoded by Serratia_liquefaciens_S38_bc38__testmultiplegenomes.RAST.CDS.2361 or Serratia_liquefaciens_S38_bc38__testmultiplegenomes.RAST.CDS.3203.
- 3-hydroxy-2-methylpropanoate + NAD+ => 2-methyl-3-oxopropanoate + H+ + NADH in the cytosol. 3 hydroxyisobutyrate dehydrogenase, encoded by Serratia_liquefaciens_S38_bc38__testmultiplegenomes.RAST.CDS.2764 or Serratia_liquefaciens_S38_bc38__testmultiplegenomes.RAST.CDS.4494 or Serratia_liquefaciens_S38_bc38__testmultiplegenomes.RAST.CDS.1133.
- D-erythro-3-Methylmalate + NAD+ => 2-Oxobutanoate + CO2 + NADH in the cytosol. (2R,3S)-3-methylmalate:NAD+ oxidoreductase, encoded by Serratia_liquefaciens_S38_bc38__testmultiplegenomes.RAST.CDS.2323.
- 2-Oxobutanoate + Hydroxy ethyl Thiamin diphosphate <=> (S)-2-Aceto-2-hydroxybutanoate + Thiamine diphosphate in the cytosol. (S)-2-Aceto-2-hydroxybutanoate pyruvate-lyase (carboxylating), encoded by (Serratia_liquefaciens_S38_bc38__testmultiplegenomes.RAST.CDS.2334 or Serratia_liquefaciens_S38_bc38__testmultiplegenomes.RAST.CDS.3200 or Serratia_liquefaciens_S38_bc38__testmultiplegenomes.RAST.CDS.2319) and (Serratia_liquefaciens_S38_bc38__testmultiplegenomes.RAST.CDS.2318 or Serratia_liquefaciens_S38_bc38__testmultiplegenomes.RAST.CDS.3201 or Serratia_liquefaciens_S38_bc38__testmultiplegenomes.RAST.CDS.2335).
- H+ + Pyruvate + Thiamine diphosphate => CO2 + Hydroxy ethyl Thiamin diphosphate in the cytosol. pyruvatethiamin diphosphate acetaldehydetransferase, encoded by Serratia_liquefaciens_S38_bc38__testmultiplegenomes.RAST.CDS.4433 or ((Serratia_liquefaciens_S38_bc38__testmultiplegenomes.RAST.CDS.2318 or Serratia_liquefaciens_S38_bc38__testmultiplegenomes.RAST.CDS.3201 or Serratia_liquefaciens_S38_bc38__testmultiplegenomes.RAST.CDS.2335) and (Serratia_liquefaciens_S38_bc38__testmultiplegenomes.RAST.CDS.3200 or Serratia_liquefaciens_S38_bc38__testmultiplegenomes.RAST.CDS.2334 or Serratia_liquefaciens_S38_bc38__testmultiplegenomes.RAST.CDS.2319)) or (Serratia_liquefaciens_S38_bc38__testmultiplegenomes.RAST.CDS.2095 or Serratia_liquefaciens_S38_bc38__testmultiplegenomes.RAST.CDS.4456) or Serratia_liquefaciens_S38_bc38__testmultiplegenomes.RAST.CDS.3836.
- S-Acetyldihydrolipoamide + Thiamine diphosphate => Hydroxy ethyl Thiamin diphosphate + lipoamide in the cytosol. Lipoamide synthase, encoded by Serratia_liquefaciens_S38_bc38__testmultiplegenomes.RAST.CDS.3836.
- 3-Carboxy-2-hydroxy-4-methylpentanoate + NAD+ <=> 3-Carboxy-4-methyl-2-oxopentanoate + H+ + NADH in the cytosol. 3-isopropylmalate dehydrogenase (EC 1.1.1.85), encoded by Serratia_liquefaciens_S38_bc38__testmultiplegenomes.RAST.CDS.2323.
- 3-Carboxy-2-hydroxy-4-methylpentanoate <=> 2-Isopropylmaleate + H2O in the cytosol. 3-isopropylmalate dehydratase (EC 4.2.1.33), encoded by Serratia_liquefaciens_S38_bc38__testmultiplegenomes.RAST.CDS.2325 or (Serratia_liquefaciens_S38_bc38__testmultiplegenomes.RAST.CDS.2324 and Serratia_liquefaciens_S38_bc38__testmultiplegenomes.RAST.CDS.2325) or Serratia_liquefaciens_S38_bc38__testmultiplegenomes.RAST.CDS.2324.
- 2-Isopropylmaleate + H2O <=> 3-Carboxy-3-hydroxy-4-methylpentanoate in the cytosol. 2-isopropylmalate hydratase (EC 4.2.1.33), encoded by Serratia_liquefaciens_S38_bc38__testmultiplegenomes.RAST.CDS.2325 or (Serratia_liquefaciens_S38_bc38__testmultiplegenomes.RAST.CDS.2324 and Serratia_liquefaciens_S38_bc38__testmultiplegenomes.RAST.CDS.2325) or Serratia_liquefaciens_S38_bc38__testmultiplegenomes.RAST.CDS.2324.
- (R)-2,3-Dihydroxy-3-methylbutanoate + NADP+ <=> (S)-2-Acetolactate + H+ + NADPH in the cytosol. ketol-acid reductoisomerase (2,3-dihydroxy-3-methylbutanoate) (EC 1.1.1.383, 1.1.1.86), encoded by Serratia_liquefaciens_S38_bc38__testmultiplegenomes.RAST.CDS.3207.
- (R)-2,3-Dihydroxy-3-methylbutanoate + NADP+ <=> 2-Oxo-3-hydroxyisovalerate + H+ + NADPH in the cytosol. ketol-acid reductoisomerase (2,3-dihydroxy-3-methylbutanoate), encoded by Serratia_liquefaciens_S38_bc38__testmultiplegenomes.RAST.CDS.3207.
- 2-methylacetoacetyl-CoA(4-) + CoA => Acetyl-CoA + Propanoyl-CoA in the cytosol. 2-Methylacetyl-CoA thiolase (EC 2.3.1.16, 2.3.1.9), encoded by Serratia_liquefaciens_S38_bc38__testmultiplegenomes.RAST.CDS.2765 or Serratia_liquefaciens_S38_bc38__testmultiplegenomes.RAST.CDS.4493 or Serratia_liquefaciens_S38_bc38__testmultiplegenomes.RAST.CDS.1886.